Organism: Bacteroides eggerthii DSM 20697
Category: Metabolite Pathway / Metabolic
Propagated by homology from SMP0000975

## Description
The biosynthesis of a enterobacterial common antigen can begin with a di-trans,octa-cis-undecaprenyl phosphate interacts with a Uridine diphosphate-N-acetylglucosamine through undecaprenyl-phosphate α-N-acetylglucosaminyl transferase resulting in a N-acetyl-α-D-glucosaminyl-diphospho-ditrans,octacis-undecaprenol and a Uridine 5'-monophosphate. The N-acetyl-α-D-glucosaminyl-diphospho-ditrans,octacis-undecaprenol then reacts with an UDP-ManNAcA from the Amino sugar and nucleotide sugar metabolism pathway. This reaction is metabolized by a UDP-N-acetyl-D-mannosaminuronic acid transferase resulting in a uridine 5' diphosphate, a hydrogen ion and a Undecaprenyl N-acetyl-glucosaminyl-N-acetyl-mannosaminuronate-4-acetamido-4,6-dideoxy-D-galactose pyrophosphate. Glucose 1 phosphate can be metabolize by interacting with a hydrogen ion and a thymidine 5-triphosphate by either reacting with a dTDP-glucose pyrophosphorylase or a dTDP-glucose pyrophosphorylase 2 resulting in the release of a pyrophosphate and a dTDP-D-glucose. The latter compound is then dehydrated through an dTDP-glucose 4,6-dehydratase 2 resulting in water and dTDP-4-dehydro-6-deoxy-D-glucose. The latter compound interacts with L-glutamic acid through a dTDP-4-dehydro-6-deoxy-D-glucose transaminase resulting in the release of oxoglutaric acid and dTDP-thomosamine. The latter compound interacts with acetyl-coa through a dTDP-fucosamine acetyltransferase resulting in a Coenzyme A, a hydrogen Ion and a TDP-Fuc4NAc. Undecaprenyl N-acetyl-glucosaminyl-N-acetyl-mannosaminuronate-4-acetamido-4,6-dideoxy-D-galactose pyrophosphate then interacts with a TDP--Fuc4NAc through a 4-acetamido-4,6-dideoxy-D-galactose transferase resulting in a hydrogen ion, a dTDP and a Undecaprenyl N-acetyl-glucosaminyl-N-acetyl-mannosaminuronate-4-acetamido-4,6-dideoxy-D-galactose pyrophosphate. This compound is then transported through a protein wzxE into the periplasmic space so that it can be incorporated into the outer membrane.

Pathway: Secondary Metabolites: Enterobacterial Common Antigen Biosynthesis (SMP0446315)